One subsystem of 630129.0 (lanl/friendlyNets), a genome-scale metabolic model of Bifidobacterium catenulatum subsp. kashiwanohense: 6 reactions and 5 genes.
The model file names no subsystems; reactions are grouped by the subsystem or pathway that their identifiers have in BiGG, VMH, KEGG or MetaCyc, so a group may be only a fragment of its pathway.

1. ATP:pyridoxal 5'-phosphotransferase, EC 2.7.1.35
   Pyridoxal + ATP → Pyridoxal phosphate + ADP + H+  (cytosol)
   Genes: WP_033501273.1

2. O-Phospho-4-hydroxy-L-threonine phospho-lyase (adding water), EC 4.2.3.1
   4-(Phosphonooxy)-threonine + H2O → 4-Hydroxy-L-threonine + Phosphate  (cytosol)
   Genes: WP_154303958.1

3. ATP:pyridoxine 5'-phosphotransferase, EC 2.7.1.-, 2.7.1.35
   Pyridoxol + ATP → Pyridoxine phosphate + ADP + H+  (cytosol)
   Genes: WP_033501273.1

4. ATP:pyridoxal 5'-phosphotransferase, EC 2.7.1.35
   PM + ATP → Pyridoxamine phosphate + ADP + H+  (cytosol)
   Genes: WP_033501273.1

5. Pyridoxal 5-phosphate synthase
   L-Glutamine + Glyceraldehyde3-phosphate + D-Ribulose5-phosphate → 3 H2O + Phosphate + Pyridoxal phosphate + L-Glutamate + H+  (cytosol)
   Genes: WP_151263373.1 or WP_072043634.1

6. O-Phospho-4-hydroxy-L-threonine:2-oxoglutarate aminotransferase, EC 2.6.1.52
   2-Oxoglutarate + 4-(Phosphonooxy)-threonine ⇌ 2-Oxo-3-hydroxy-4-phosphobutanoate + L-Glutamate  (cytosol)
   Genes: WP_033500875.1

Subsystem: Vitamin B6 metabolism